One subsystem of AGORA2 Streptococcus mutans M21, a genome-scale metabolic model of Streptococcus mutans M21, version 2.01: 13 reactions and 16 genes.

1. ATP:Sedoheptulose 1-Phosphotransferase, EC 2.7.1.3
   Sedoheptulose + ATP <=> Sedoheptulose 1-phosphate + ADP + proton  (cytosol)
   Genes: SMU62_RS06350

2. Phosphopentomutase, EC 5.4.2.-, 5.4.2.2, 5.4.2.7
   alpha-D-Ribose 1-phosphate <=> alpha-D-Ribose 5-phosphate  (cytosol)
   Genes: WP_002283723.1 or SMU62_RS04400

3. Phosphoribosylpyrophosphate Synthetase, EC 2.7.6.1
   ATP + alpha-D-Ribose 5-phosphate <=> AMP + proton + 5-Phospho-alpha-D-ribose 1-diphosphate  (cytosol)
   Genes: SMU62_RS06700 or SMU62_RS00360 or WP_002277784.1

4. Ribose-5-Phosphate Isomerase, EC 5.3.1.6
   alpha-D-Ribose 5-phosphate <=> D-ribulose 5-phosphate(2-)  (cytosol)
   Genes: 857133.3.1029_39.peg

5. Ribulose 5-Phosphate 3-Epimerase, EC 5.1.3.1
   D-ribulose 5-phosphate(2-) <=> D-xylulose 5-phosphate(2-)  (cytosol)
   Genes: (SMU62_RS08085 or WP_002270334.1) or (SMU62_RS03540 or WP_002264623.1)

6. Transketolase, EC 2.2.1.1
   alpha-D-Ribose 5-phosphate + D-xylulose 5-phosphate(2-) <=> Glyceraldehyde 3-phosphate + Sedoheptulose 7-phosphate  (cytosol)
   Genes: 857133.3.1099_42.peg

7. 2-Deoxy-D-ribose-5-phosphate acetaldehyde-lyase, EC 4.1.2.4
   2-deoxy-D-ribose 5-phosphate(2-) <=> Acetaldehyde + Glyceraldehyde 3-phosphate  (cytosol)
   Genes: SMU62_RS06365

8. Transketolase, EC 2.2.1.1
   D-Erythrose 4-phosphate + D-xylulose 5-phosphate(2-) <=> D-Fructose 6-phosphate + Glyceraldehyde 3-phosphate  (cytosol)
   Genes: 857133.3.1099_42.peg

9. ATPSedoheptulose 7-phosphate 1-phosphotransferase, EC 2.7.1.11
   ATP + Sedoheptulose 7-phosphate => ADP + proton + Sedoheptulose 1,7-bisphosphate  (cytosol)
   Genes: SMU62_RS06070

10. Sedoheptulose 1,7-bisphosphate D-glyceraldehyde-3-phosphate-lyase, EC 4.1.2.13
   Sedoheptulose 1,7-bisphosphate <=> Dihydroxyacetone phosphate + D-Erythrose 4-phosphate  (cytosol)
   Genes: SMU62_RS03345 or SMU62_RS09155

11. Xylitol Dehydrogenase (D-Xyulose-Forming), EC 1.1.1.9
   Nicotinamide adenine dinucleotide + xylitol <=> proton + Nicotinamide adenine dinucleotide - reduced + D-xylulose  (cytosol)

12. Xylulokinase, EC 2.7.1.17
   ATP + D-xylulose => ADP + proton + D-xylulose 5-phosphate(2-)  (cytosol)

13. 2-Deoxy-D-Ribose 1-Phosphate 1, 5-Phosphomutase Ec:5.4.2.7
   2-Deoxy-D-ribose 1-phosphate <=> 2-deoxy-D-ribose 5-phosphate(2-)  (cytosol)
   Genes: SMU62_RS04400 or WP_002283723.1

Genes: SMU62_RS06365, SMU62_RS03345, SMU62_RS09155, SMU62_RS06350, SMU62_RS06070, WP_002283723.1, SMU62_RS04400, SMU62_RS06700, SMU62_RS00360, WP_002277784.1, SMU62_RS08085, WP_002270334.1, SMU62_RS03540, WP_002264623.1, 857133.3.1029_39.peg, 857133.3.1099_42.peg

Subsystem: Pentose phosphate pathway